# Cardiolipin Biosynthesis CL(16:0/16:0/18:0/24:0) (SMP0205938)

Organism: Homo sapiens
Category: Metabolite Pathway / Metabolic

## Reactions among these elements
1. Dihydroxyacetone phosphate + NADH => Glycerol 3-phosphate + NAD; catalysed by Glycerol-3-phosphate dehydrogenase [NAD(+)], cytoplasmic (GPD1)
2. LysoPA(16:0/0:0) => PA(16:0/16:0); catalysed by Phosphatidate cytidylyltransferase 2
3. Cytidine triphosphate + PA(16:0/16:0) => Pyrophosphate + CDP-DG(16:0/16:0); catalysed by Phosphatidate cytidylyltransferase 2 (CDS2)
4. CDP-DG(16:0/16:0) => PGP(16:0/16:0); catalysed by CDP-diacylglycerol--glycerol-3-phosphate 3-phosphatidyltransferase, mitochondrial (PGS1)
5. PGP(16:0/16:0) => PG(16:0/16:0); catalysed by Phosphatidylglycerophosphatase and protein-tyrosine phosphatase 1 (PTPMT1)
6. PGP(16:0/16:0) + Water => PG(16:0/16:0) + Phosphate; catalysed by Phosphatidylglycerophosphatase and protein-tyrosine phosphatase 1 (PTPMT1)
7. CDP-DG(16:0/16:0) + Glycerol 3-phosphate => PGP(16:0/16:0) + Cytidine monophosphate; catalysed by CDP-diacylglycerol--glycerol-3-phosphate 3-phosphatidyltransferase, mitochondrial (PGS1)

## Proteins
Glycerol-3-phosphate dehydrogenase [NAD(+)], cytoplasmic (GPD1, P21695); 1-Acyl-sn-glycerol-3-phosphate acyltransferase epsilon (AGPAT5, Q9NUQ2); Phosphatidate cytidylyltransferase 2 (CDS2, O95674); CDP-diacylglycerol--glycerol-3-phosphate 3-phosphatidyltransferase, mitochondrial (PGS1, Q32NB8); Phosphatidylglycerophosphatase and protein-tyrosine phosphatase 1 (PTPMT1, Q8WUK0); Cardiolipin synthase (CRLS1, Q9UJA2); Glycerol-3-phosphate acyltransferase

## Genes in the diagram
GPAM

## Metabolites
CDP-DG(16:0/16:0); CDP-DG(18:0/24:0); Coenzyme A; Cytidine monophosphate; Cytidine triphosphate; Dihydroxyacetone phosphate; Glycerol 3-phosphate; Hydrogen Ion; LysoPA(16:0/0:0); NAD; NADH; PA(16:0/16:0); PG(16:0/16:0); PGP(16:0/16:0); Phosphate; Pyrophosphate; Water

## Summary
Cardiolipin (CL) is an important component of the inner mitochondrial membrane where it constitutes about 20% of the total lipid composition. It is essential for the optimal function of numerous enzymes that are involved in mitochondrial energy metabolism (Wikipedia). Cardiolipin biosynthesis occurs mainly in the mitochondria, but there also exists an alternative synthesis route for CDP-diacylglycerol that takes place in the endoplasmic reticulum. This second route may supplement this pathway. All membrane-localized enzymes are coloured dark green in the image. First, dihydroxyacetone phosphate (or glycerone phosphate) from glycolysis is used by the cytosolic enzyme glycerol-3-phosphate dehydrogenase [NAD(+)] to synthesize sn-glycerol 3-phosphate. Second, the mitochondrial outer membrane enzyme glycerol-3-phosphate acyltransferase esterifies an acyl-group to the sn-1 position of sn-glycerol 3-phosphate to form 1-acyl-sn-glycerol 3-phosphate (lysophosphatidic acid or LPA). Third, the enzyme 1-acyl-sn-glycerol-3-phosphate acyltransferase converts LPA into phosphatidic acid (PA or 1,2-diacyl-sn-glycerol 3-phosphate) by esterifying an acyl-group to the sn-2 position of the glycerol backbone. PA is then transferred to the inner mitochondrial membrane to continue cardiolipin synthesis. Fourth, magnesium-dependent phosphatidate cytidylyltransferase catalyzes the conversion of PA into CDP-diacylglycerol. Fifth, CDP-diacylglycerol--glycerol-3-phosphate 3-phosphatidyltransferase synthesizes phosphatidylglycerophosphate (PGP). Sixth, phosphatidylglycerophosphatase and protein-tyrosine phosphatase dephosphorylates PGP to form phosphatidylglycerol (PG). Last, cardiolipin synthase catalyzes the synthesis of cardiolipin by transferring a phosphatidyl group from a second CDP-diacylglycerol to PG. It requires a divalent metal cation cofactor.

## References
PMID 16678169, PMID 21173190, PMID 22409430, PMID 18238778, PMID 16460752, PMID 24549054, PMID 7772607, PMID 14702039, PMID 17974005